One subsystem of Skeletal Muscle ['T1(81446)'] (ACabbia/tissueModels-distance), a genome-scale metabolic model of an organism or community that the file does not name: 5 reactions and 5 genes.
The model file names no subsystems; reactions are grouped by the subsystem or pathway that their identifiers have in BiGG, VMH, KEGG or MetaCyc, so a group may be only a fragment of its pathway.

1. RE0830
   4a-hydroxytetrahydrobiopterin ⇌ 7,8-dihydrobiopterin + H2O  (nucleus)
   Genes: HGNC:24474 or HGNC:8646

2. RE2660
   O2-4a-cyclic-tetrahydrobiopterin ⇌ 7,8-dihydrobiopterin  (nucleus)
   Genes: HGNC:24474 or HGNC:8646

3. RE1709
   4a-hydroxytetrahydrobiopterin ⇌ O2-4a-cyclic-tetrahydrobiopterin + H2O  (nucleus)
   Genes: HGNC:24474 or HGNC:8646

4. NADPH:6,7-dihydropteridine oxidoreductase Folate biosynthesis EC:1.5.1.34
   6,7-dihydrobiopterin + H+ + NADPH(4-) → NADP(3-) + 5,6,7,8-tetrahydrobiopterin  (cytoplasm)
   Genes: HGNC:9752

5. L-Tryptophan,tetrahydrobiopterin:oxygen oxidoreductase (5-hydroxylating) Tryptophan metabolism EC:1.14.16.4
   dioxygen + 5,6,7,8-tetrahydrobiopterin + L-tryptophan ⇌ 5-hydroxy-L-tryptophan + 6,7-dihydrobiopterin + H2O  (cytoplasm)
   Genes: HGNC:12008 or HGNC:20692

Subsystem: TETRAHYDROBIOPTERIN METABOLISM